One subsystem of AGORA2 Bacillus altitudinis S 1, a genome-scale metabolic model of Bacillus altitudinis S 1, version 2.01: 3 reactions and 9 genes.

reaction | equation | compartment | EC | gene rule | PMID
NG,NG-Dimethyl-L-arginine dimethylamidohydrolase | NG,NG-Dimethyl-L-arginine + H2O ⇌ L-citrulline + Dimethylamine | cytosol | 3.5.3.18 | Bacillus_altitudinis_S_1__.RAST.CDS.1530 | -
NADPH protein-disulfide oxidoreductase | NADP+ + Protein dithiol ⇌ H+ + NADPH + Protein disulfide | cytosol | - | Bacillus_altitudinis_S_1__.RAST.CDS.1820 or Bacillus_altitudinis_S_1__.RAST.CDS.2409 or Bacillus_altitudinis_S_1__.RAST.CDS.1914 or Bacillus_altitudinis_S_1__.RAST.CDS.2961 or Bacillus_altitudinis_S_1__.RAST.CDS.3230 or Bacillus_altitudinis_S_1__.RAST.CDS.2219 or Bacillus_altitudinis_S_1__.RAST.CDS.689 | -
Peptide-methionine thioredoxin-disulfide S-oxidoreductase | H2O + Peptide-L-methionine + Oxidized thioredoxin ⇌ Peptide-L-methionine (R)-S-oxide + Reduced thioredoxin | cytosol | - | Bacillus_altitudinis_S_1__.RAST.CDS.880 | -

Genes: Bacillus_altitudinis_S_1__.RAST.CDS.1530, Bacillus_altitudinis_S_1__.RAST.CDS.1820, Bacillus_altitudinis_S_1__.RAST.CDS.2409, Bacillus_altitudinis_S_1__.RAST.CDS.1914, Bacillus_altitudinis_S_1__.RAST.CDS.2961, Bacillus_altitudinis_S_1__.RAST.CDS.3230, Bacillus_altitudinis_S_1__.RAST.CDS.2219, Bacillus_altitudinis_S_1__.RAST.CDS.689, Bacillus_altitudinis_S_1__.RAST.CDS.880

Subsystem: Others